Pentose and glucuronate interconversions in Phocaeicola vulgatus
Subsystem of 821.4637 (emmamglass/ProbioticsAndWomensHealth), a genome-scale metabolic model of Phocaeicola vulgatus. It holds 21 reactions and 27 genes.
The model file names no subsystems; reactions are grouped by the subsystem or pathway that their identifiers have in BiGG, VMH, KEGG or MetaCyc, so a group may be only a fragment of its pathway.
Identifiers like bvu:BVU_0165 are KEGG genes, often of other species, which seem to stand in for this genome's matching genes.

- 4-(4-Deoxy-alpha-D-gluc-4-enuronosyl)-D-galacturonate => 2 5-Dehydro-4-deoxy-D-glucuronate in the cytosol. 4-(4-Deoxy-Alpha-D-Galact-4-Enuronosyl)-D-Galacturonate Lyase (EC 4.2.2.6), encoded by bvu:BVU_0165 or gba:J421_5650 or hxa:Halxa_0461.
- 5-Dehydro-4-deoxy-D-glucuronate <=> 2,5-Diketo-3-deoxy-D-gluconate in the cytosol. 5-Dehydro-4-deoxy-D-glucuronate ketol-isomerase (EC 5.3.1.17), encoded by bvu:BVU_1107 or bvu:BVU_1795.
- NAD + 2-keto-3-deoxygluconate <=> 2,5-Diketo-3-deoxy-D-gluconate + NADH + H+ in the cytosol. 2-Dehydro-3-deoxy-D-gluconate:NAD+ 5-oxidoreductase (EC 1.1.1.125, 1.1.1.127), encoded by pmuc:ING2E5A_0403 or cate:C2869_03890 or parc:CI960_01250.
- galacturonate <=> D-Tagaturonate in the cytosol. D-Galacturonate aldose-ketose-isomerase (EC 5.3.1.12), encoded by bvu:BVU_3074.
- NAD + D-Altronate <=> NADH + H+ + D-Tagaturonate in the cytosol. D-Altronate:NAD+ 3-oxidoreductase (EC 1.1.1.58), encoded by bvu:BVU_3075.
- Xylitol + NAD <=> D-Lyxulose + NADH + H+ in the cytosol. 2,3-cis-polyol(DPN) dehydrogenase (C3-5) (EC 1.1.1.9), encoded by bvo:Pan97_27970.
- ATP + D-Lyxulose <=> ADP + H+ + D-Xylulose5-phosphate in the cytosol. Xylulokinase (EC 2.7.1.17), encoded by bvu:BVU_3954.
- L-ribulose-5-phosphate <=> D-Xylulose5-phosphate in the cytosol. L-ribulose-5-phosphate 4-epimerase (EC 5.1.3.4), encoded by bvu:BVU_2321 or myr:MYRA21_3191.
- alpha-D-Xylose <=> D-Lyxulose in the cytosol. D-xylose aldose-ketose-isomerase (EC 5.3.1.5), encoded by bvu:BVU_3953.
- D-Altronate => H2O + 2-keto-3-deoxygluconate in the cytosol. D-Altronate Hydro-Lyase (2-Dehydro-3-Deoxy-D-Gluconate-Forming) (EC 4.2.1.7), encoded by bvu:BVU_3053.
- Glucuronide + H2O <=> Alcohol + beta-D-Glucuronic acid in the cytosol. beta-D-glucuronoside glucuronosohydrolase (EC 3.2.1.31), encoded by rup:DTQ70_20825.
- beta-D-Glucuronic acid <=> D-Fructuronate in the cytosol. D-glucuronate aldose-ketose-isomerase (EC 5.3.1.12), encoded by bvu:BVU_3074.
- 2-Dehydro-3-deoxy-D-xylonate <=> Pyruvate + Glycolaldehyde in the cytosol. 2-Dehydro-3-Deoxy-D-Pentonate Glycolaldehyde-Lyase (Pyruvate-Forming) (EC 4.1.2.28), encoded by bvu:BVU_2788.
- L-Xylulose 1-phosphate <=> Glycerone-phosphate + Glycolaldehyde in the cytosol. L-Xylulose 1-Phosphate Glycolaldehyde-Lyase (Glycerone-Phosphate-Forming) (EC 4.1.2.19), encoded by bvu:BVU_0598.
- alpha-L-Arabinose <=> L-Ribulose in the cytosol. L-Arabinose aldose-ketose-isomerase (EC 5.3.1.4), encoded by bdo:EL88_04655 or ibu:IB211_03163c.
- ATP + L-Ribulose <=> L-ribulose-5-phosphate + ADP + H+ in the cytosol. ATP:L-ribulose 5-phosphotransferase (EC 2.7.1.16), encoded by lpl:lp_3556.
- L-ribulose-5-phosphate <=> L-Xylulose 5-phosphate in the cytosol. Ribulose Phosphate 3 Epimerase (EC 5.-.-.-, 5.1.3.1, 5.1.3.22), encoded by btho:Btheta7330_02645.
- L-Lyxulose + ATP <=> ADP + H+ + L-Xylulose 1-phosphate in the cytosol. Atp:L-Xylulose 1-Phosphotransferase (EC 2.7.1.5), encoded by bvu:BVU_0595.
- Ribitol + NAD <=> alpha-D-Ribulose + NADH + H+ in the cytosol. Ribitol:NAD+ 2-oxidoreductase (EC 1.1.1.56), encoded by malk:MalAC0309_0359.
- alpha-D-Ribulose + ATP <=> ADP + H+ + D-Ribulose5-phosphate in the cytosol. ATP:D-ribulose 5-phosphotransferase (EC 2.7.1.16), encoded by lpl:lp_3556.
- D-Mannonate => H2O + 2-keto-3-deoxygluconate in the cytosol. D-mannonate hydro-lyase (EC 4.2.1.8), encoded by bvu:BVU_3035 or bvu:BVU_1262.